KBase model GCF_000243135.2: Alanine, aspartate and glutamate metabolism
Organism: Desulfitobacterium dichloroeliminans LMG P-21439
12 reactions and 20 genes.
The model file names no subsystems; reactions are grouped by the subsystem or pathway that their identifiers have in BiGG, VMH, KEGG or MetaCyc, so a group may be only a fragment of its pathway.

1. L-Alanine:NAD+ oxidoreductase (deaminating) (rxn00278_c0), EC 1.4.1.1
   H2O + NAD + L-Alanine <=> NADH + NH3 + Pyruvate + H+  (cytosol)
   Genes: DESDI_RS15300

2. L-Aspartic acid:oxygen oxidoreductase (deaminating) (rxn00262_c0), EC 1.4.3.16, 1.4.3.2
   H2O + O2 + L-Aspartate => NH3 + H2O2 + Oxaloacetate  (cytosol)
   Genes: DESDI_RS00435

3. L-Aspartate:2-oxoglutarate aminotransferase (rxn00260_c0), EC 2.6.1.1
   2-Oxoglutarate + L-Aspartate <=> L-Glutamate + Oxaloacetate  (cytosol)
   Genes: DESDI_RS07575 and DESDI_RS07675 and DESDI_RS09835 and DESDI_RS10460

4. L-glutamine:D-fructose-6-phosphate isomerase (deaminating) (rxn00555_c0), EC 2.6.1.16
   L-Glutamine + D-fructose-6-phosphate <=> L-Glutamate + D-Glucosamine phosphate  (cytosol)
   Genes: DESDI_RS02995

5. L-Glutamate:ammonia ligase (ADP-forming) (rxn00187_c0), EC 6.3.1.2
   ATP + NH3 + L-Glutamate => ADP + Phosphate + L-Glutamine + H+  (cytosol)
   Genes: (DESDI_RS03275 and DESDI_RS05060) or DESDI_RS03880

6. L-aspartate:L-glutamine amido-ligase (AMP-forming) (rxn00416_c0), EC 6.3.5.4
   H2O + ATP + L-Aspartate + L-Glutamine => PPi + AMP + L-Glutamate + 2 H+ + L-Asparagine  (cytosol)
   Genes: DESDI_RS12590

7. L-Glutamate:NADP+ oxidoreductase (deaminating) (rxn00184_c0), EC 1.4.1.3, 1.4.1.4
   H2O + NADP + L-Glutamate <=> NADPH + NH3 + 2-Oxoglutarate + H+  (cytosol)
   Genes: DESDI_RS16870

8. L-Glutamate:NADP+ oxidoreductase (transaminating) (rxn00085_c0), EC 1.4.1.13
   NADP + 2 L-Glutamate <=> NADPH + 2-Oxoglutarate + L-Glutamine + H+  (cytosol)
   Genes: DESDI_RS11695 and DESDI_RS03290 and DESDI_RS03295 and DESDI_RS16010

9. L-Asparagine amidohydrolase (rxn00342_c0), EC 3.5.1.1, 3.5.1.38
   H2O + L-Asparagine => NH3 + L-Aspartate  (cytosol)
   Genes: DESDI_RS10340

10. L-Citrulline:L-aspartate ligase (AMP-forming) (rxn01434_c0), EC 6.3.4.5
   ATP + L-Aspartate + Citrulline <=> PPi + AMP + 2 H+ + L-Argininosuccinate  (cytosol)
   Genes: DESDI_RS02785

11. 2-(Nomega-L-arginino)succinate arginine-lyase (fumarate-forming) (rxn00802_c0), EC 4.3.2.1
   L-Argininosuccinate <=> L-Arginine + Fumarate  (cytosol)
   Genes: DESDI_RS02790

12. L-Aspartate ammonia-lyase (rxn00347_c0), EC 3.5.1.38, 4.3.1.1
   L-Aspartate <=> NH3 + Fumarate  (cytosol)
   Genes: DESDI_RS14845